Vitamin B6 metabolism in Cutibacterium acnes HL043PA2
Subsystem of AGORA2 Cutibacterium acnes HL043PA2, a genome-scale metabolic model of Cutibacterium acnes HL043PA2, version 2.01. It holds 10 reactions and 13 genes.

- D-Erythrose 4-phosphate + H2O + NAD+ <=> 4-Phospho-D-erythronate + 2 H+ + NADH in the cytosol. Erythrose 4-phosphate dehydrogenase (EC 1.2.1.72), encoded by 765073.3.1753.peg.
- 4-Phospho-D-erythronate + NAD+ <=> H+ + NADH + 2-Oxo-3-hydroxy-4-phosphobutanoate in the cytosol. Erythronate 4-phosphate (4per) dehydrogenase (EC 1.1.1.290), encoded by 765073.3.1294_4.peg or 765073.3.742_4.peg.
- L-glutamate + 2-Oxo-3-hydroxy-4-phosphobutanoate <=> 2-Oxoglutarate + O-Phospho-4-hydroxy-L-threonine in the cytosol. O-Phospho-4-hydroxy-L-threonine:2-oxoglutarate aminotransferase (EC 2.6.1.52), encoded by 765073.3.442.peg.
- H2O + O-Phospho-4-hydroxy-L-threonine => 4-Hydroxy-L-threonine + phosphate in the cytosol. 4-Hydroxy-L-threonine synthase (EC 4.2.3.1), encoded by WP_002518907.1 or HMPREF9571_RS05535.
- Glyceraldehyde 3-phosphate + L-glutamine + D-ribulose 5-phosphate(2-) => L-glutamate + 3 H2O + H+ + phosphate + Pyridoxal 5-phosphate in the cytosol. Pyridoxine biosynthesis glutamine amidotransferase (EC 2.4.2.-), encoded by HMPREF9571_RS04110 or HMPREF9571_RS04105.
- ATP + Pyridoxamine => ADP + H+ + Pyridoxamine 5-phosphate in the cytosol. Pyridoxamine Kinase (EC 2.7.1.35), encoded by (HMPREF9571_RS05390 or WP_002520548.1) or (WP_002520556.1 or HMPREF9571_RS05530).
- H2O + O2 + Pyridoxamine 5-phosphate => Hydrogen peroxide + Ammonium + Pyridoxal 5-phosphate in the cytosol. Pyridoxamine 5-Phosphate Oxidase (EC 1.4.3.5), encoded by WP_002514275.1.
- ATP + Pyridoxal => ADP + H+ + Pyridoxal 5-phosphate in the cytosol. Pyridoxal Kinase (EC 2.7.1.35), encoded by (HMPREF9571_RS05390 or WP_002520548.1) or (WP_002520556.1 or HMPREF9571_RS05530).
- ATP + Pyridoxine => ADP + H+ + Pyridoxine 5-phosphate in the cytosol. Pyridoxine Kinase (EC 2.7.1.35), encoded by (WP_002520548.1 or HMPREF9571_RS05390) or (WP_002520556.1 or HMPREF9571_RS05530).
- NAD+ + Pyridoxine 5-phosphate => H+ + NADH + Pyridoxal 5-phosphate in the cytosol. pyridoxine 5-phosphate oxidase (anaerboic (EC 1.4.3.5), no gene assigned.